One subsystem of Path2Models BMID000000140852, a genome-scale metabolic model of Methanocaldococcus vulcanius (strain ATCC 700851 / DSM 12094 / M7): 1 reaction and 1 gene.
The model assigns no subsystems; reactions are grouped by the KEGG pathway of their KEGG reaction, so a group may be only a fragment of its pathway. Arrows are two-way because the pipeline did not curate directions.

reaction | equation | compartment | EC | gene rule | PMID
Acetyl-CoA:carbon-dioxide ligase (ADP-forming) | H(+) + malonyl-CoA(5-) + ADP + phosphate <-> acetyl-CoA(4-) + ATP + bicarbonate | intracellular | 6.4.1.2 | METVU_RS04285 [Metvu_0876] | -

Subsystem: Tetracycline biosynthesis